One subsystem of KBase model GCF_000661895.1, a genome-scale metabolic model of Rubrobacter radiotolerans: 13 reactions and 11 genes.
The model file names no subsystems; reactions are grouped by the subsystem or pathway that their identifiers have in BiGG, VMH, KEGG or MetaCyc, so a group may be only a fragment of its pathway.

- L-Glutamine + Chorismate <-> L-Glutamate + ADC in the cytosol. chorismate:L-glutamine aminotransferase (EC 2.6.1.85), encoded by RRADSPS_RS09485 or RRADSPS_RS09485.
- ATP + L-Glutamate + Dihydropteroate -> ADP + Phosphate + H+ + Dihydrofolate in the cytosol. 7,8-dihydropteroate:L-glutamate ligase (ADP-forming) (EC 6.3.2.12, 6.3.2.17), encoded by RRADSPS_RS07755.
- ATP + L-Glutamate + Tetrahydrofolate -> ADP + Phosphate + H+ + THF-L-glutamate in the cytosol. Tetrahydrofolate:L-glutamate gamma-ligase (ADP-forming) (EC 6.3.2.17), encoded by RRADSPS_RS07755.
- ADC -> Pyruvate + H+ + ABEE in the cytosol. 4-amino-4-deoxychorismate pyruvate-lyase (EC 4.1.3.38), no gene assigned.
- ABEE + 2-Amino-4-hydroxy-6-hydroxymethyl-7-8-dihydropteridinediphosphate -> PPi + H+ + Dihydropteroate in the cytosol. 2-amino-4-hydroxy-6-hydroxymethyl-7,8-dihydropteridine-diphosphate:4-aminobenzoate 2-amino-4-hydroxydihydropteridine-6-methenyltransferase (EC 2.5.1.15), encoded by RRADSPS_RS09965.
- ABEE + 6-hydroxymethyl dihydropterin <-> H2O + Dihydropteroate in the cytosol. 2-amino-4-hydroxy-6-hydroxymethyl-7,8-dihydropteridine:4-aminobenzoate 2-amino-4-hydroxydihydropteridine-6-methenyltransferase (EC 2.5.1.15), encoded by RRADSPS_RS09965.
- H2O + GTP -> Formamidopyrimidine nucleoside triphosphate in the cytosol. GTP 8,9-hydrolase (EC 3.5.4.16), encoded by RRADSPS_RS05790.
- H2O + Formamidopyrimidine nucleoside triphosphate <-> Formate + H+ + 2,5-Diaminopyrimidine nucleoside triphosphate in the cytosol. formamidopyrimidine nucleoside triphosphate amidohydrolase (EC 3.5.4.16), encoded by RRADSPS_RS05790.
- 2,5-Diaminopyrimidine nucleoside triphosphate <-> 2,5-Diamino-6-(5'-triphosphoryl-3',4'-trihydroxy-2'-oxopentyl)- amino-4-oxopyrimidine in the cytosol. 2,5-Diaminopyrimidine nucleoside triphosphate mutase (EC 3.5.4.16), encoded by RRADSPS_RS05790.
- 2,5-Diamino-6-(5'-triphosphoryl-3',4'-trihydroxy-2'-oxopentyl)- amino-4-oxopyrimidine -> H2O + 7,8-Dihydroneopterin 3'-triphosphate in the cytosol. 2-Amino-4-hydroxy-6-(erythro-1,2,3-trihydroxypropyl) dihydropteridine triphosphate hydrolase (EC 3.5.4.16), encoded by RRADSPS_RS05790.
- 3 H2O + 7,8-Dihydroneopterin 3'-triphosphate -> 3 Phosphate + 3 H+ + Dihydroneopterin in the cytosol. 2-Amino-4-hydroxy-6-(erythro-1,2,3-trihydroxypropyl) dihydropteridine triphosphate phosphohydrolase (alkaline optimum) (EC 3.1.3.1), encoded by RRADSPS_RS15960 and RRADSPS_RS16575 and RRADSPS_RS16210 and RRADSPS_RS16405 and RRADSPS_RS01620.
- Dihydroneopterin <-> Glycolaldehyde + 6-hydroxymethyl dihydropterin in the cytosol. 2-amino-4-hydroxy-6-(D-erythro-1,2,3-trihydroxypropyl)-7,8-dihydropteridine glycolaldehyde-lyase (EC 4.1.2.25), encoded by RRADSPS_RS10735.
- ATP + 6-hydroxymethyl dihydropterin <-> AMP + H+ + 2-Amino-4-hydroxy-6-hydroxymethyl-7-8-dihydropteridinediphosphate in the cytosol. ATP:2-amino-4-hydroxy-6-hydroxymethyl-7,8-dihydropteridine 6'-pyrophosphotransferase (EC 2.7.6.3), encoded by RRADSPS_RS09960.

Subsystem: Folate biosynthesis